One subsystem of 163_or_mb1_mdr_rdr_dp_mb2_lib_bz_fix (JorgeAEP/JorgeEspejel_MasterThesis), a genome-scale metabolic model of an organism or community that the file does not name: 19 reactions and 28 genes.
The model file names no subsystems; reactions are grouped by the subsystem or pathway that their identifiers have in BiGG, VMH, KEGG or MetaCyc, so a group may be only a fragment of its pathway.

1. 3-deoxy-D-arabino-heptulosonate 7-phosphate synthetase, EC 2.5.1.54
   D-Erythrose 4-phosphate + H2O + Phosphoenolpyruvate => 2-Dehydro-3-deoxy-D-arabino-heptonate 7-phosphate + Phosphate  (cytosol)
   Genes: PLDIME_00127 or PLDIME_00147 or PLDIME_04659

2. 3-dehydroquinate synthase, EC 4.2.3.4
   2-Dehydro-3-deoxy-D-arabino-heptonate 7-phosphate => 3-Dehydroquinate + Phosphate  (cytosol)
   Genes: PLDIME_01737

3. 3-dehydroquinate dehydratase, irreversible, EC 4.2.1.10
   3-Dehydroquinate => 3-Dehydroshikimate + H2O  (cytosol)
   Genes: PLDIME_03076

4. Shikimate dehydrogenase, EC 1.1.1.25, 1.1.1.282
   3-Dehydroshikimate + H+ + Nicotinamide adenine dinucleotide phosphate - reduced <=> Nicotinamide adenine dinucleotide phosphate + Shikimate  (cytosol)
   Genes: PLDIME_02124 or PLDIME_03005 or PLDIME_04075

5. Shikimate kinase, EC 2.7.1.71
   ATP + Shikimate => ADP + H+ + Shikimate 5-phosphate  (cytosol)
   Genes: PLDIME_01738

6. 3-phosphoshikimate 1-carboxyvinyltransferase, EC 2.5.1.19
   Phosphoenolpyruvate + Shikimate 5-phosphate <=> 5-O-(1-Carboxyvinyl)-3-phosphoshikimate + Phosphate  (cytosol)

7. Chorismate synthase, EC 4.2.3.5
   5-O-(1-Carboxyvinyl)-3-phosphoshikimate => Chorismate + Phosphate  (cytosol)
   Genes: PLDIME_00071

8. Anthranilate synthase, EC 4.1.3.27
   Chorismate + L-Glutamine => Anthranilate + L-Glutamate + H+ + Pyruvate  (cytosol)
   Genes: PLDIME_02780 and PLDIME_02781

9. Anthranilate phosphoribosyltransferase, EC 2.4.2.18
   Anthranilate + 5-Phospho-alpha-D-ribose 1-diphosphate => Diphosphate + N-(5-Phospho-D-ribosyl)anthranilate  (cytosol)
   Genes: PLDIME_02782

10. Phosphoribosylanthranilate isomerase (irreversible), EC 5.3.1.24
   N-(5-Phospho-D-ribosyl)anthranilate => 1-(2-Carboxyphenylamino)-1-deoxy-D-ribulose 5-phosphate  (cytosol)

11. Indole-3-glycerol-phosphate synthase, EC 4.1.1.48
   1-(2-Carboxyphenylamino)-1-deoxy-D-ribulose 5-phosphate + H+ => C'-(3-Indolyl)-glycerol 3-phosphate + CO2 + H2O  (cytosol)
   Genes: PLDIME_02783

12. Tryptophan synthase (indoleglycerol phosphate), EC 4.1.2.8, 4.2.1.20
   C'-(3-Indolyl)-glycerol 3-phosphate => Glyceraldehyde 3-phosphate + Indole  (cytosol)
   Genes: PLDIME_02047 and PLDIME_02048

13. Tryptophan synthase (indole), EC 4.2.1.122, 4.2.1.20
   Indole + L-Serine => H2O + L-Tryptophan  (cytosol)
   Genes: PLDIME_02047 and PLDIME_02048

14. Phenylalanine transaminase, EC 2.6.1.1, 2.6.1.5, 2.6.1.57, 2.6.1.9
   2-Oxoglutarate + L-Phenylalanine <=> L-Glutamate + Phenylpyruvate  (cytosol)
   Genes: PLDIME_00433 or PLDIME_00603 or PLDIME_01070 or PLDIME_03095 or PLDIME_03145 or PLDIME_04189 or PLDIME_04974 or PLDIME_05507

15. Tyrosine transaminase, EC 2.6.1.1, 2.6.1.5, 2.6.1.57, 2.6.1.9
   2-Oxoglutarate + L-Tyrosine <=> 3-(4-Hydroxyphenyl)pyruvate + L-Glutamate  (cytosol)
   Genes: PLDIME_00433 or PLDIME_00603 or PLDIME_01070 or PLDIME_03095 or PLDIME_03145 or PLDIME_04189 or PLDIME_04974 or PLDIME_05507

16. Chorismate mutase, EC 5.4.99.5
   Chorismate => Prephenate  (cytosol)
   Genes: PLDIME_00434 or PLDIME_05862 or PLDIME_05897

17. Prephenate dehydrogenase, EC 1.3.1.12
   Nicotinamide adenine dinucleotide + Prephenate => 3-(4-Hydroxyphenyl)pyruvate + CO2 + Nicotinamide adenine dinucleotide - reduced  (cytosol)
   Genes: PLDIME_00432 or PLDIME_05862

18. Prephenate dehydratase, EC 4.2.1.51, 4.2.1.91
   H+ + Prephenate => CO2 + H2O + Phenylpyruvate  (cytosol)
   Genes: PLDIME_00434

19. Indole 3 pyruvate decarboxylase, EC 4.1.1.43, 4.1.1.74
   H+ + Indolepyruvate <=> CO2 + Indole 3 acetaldehyde  (cytosol)

Subsystem: Tyrosine, Tryptophan, and Phenylalanine Metabolism